Microbial metabolism in diverse environments - Rhizobium favelukesii (part 1 of 2)
KEGG pathway rhl01120
Organism: Rhizobium favelukesii (Prokaryotes > Bacteria > Alphaproteobacteria > Rhizobium)
Projected from a reference pathway through KEGG orthologs, so not all of it need apply to this organism.
Class: Pathway map

Pentose phosphate pathway (Pentose phosphate cycle) (module M00004, complete in this genome)
Step 1: beta-D-Glucose 6-phosphate <=> D-Glucono-1,5-lactone 6-phosphate. beta-D-Glucose 6-phosphate + NADP+ <=> D-Glucono-1,5-lactone 6-phosphate + NADPH + H+ (R02736, EC 1.1.1.363, 1.1.1.49). Catalysed by glucose-6-phosphate 1-dehydrogenase: zwf1 (LPU83_0843), zwf3 (LPU83_1163). Alternatively: beta-D-Glucose 6-phosphate + NAD+ <=> D-Glucono-1,5-lactone 6-phosphate + NADH + H+ (R10907, EC 1.1.1.363). Catalysed by glucose-6-phosphate 1-dehydrogenase: zwf1, zwf3.
Step 2: D-Glucono-1,5-lactone 6-phosphate <=> 6-Phospho-D-gluconate. D-Glucono-1,5-lactone 6-phosphate + H2O <=> 6-Phospho-D-gluconate (R02035, EC 3.1.1.31). Catalysed by 6-phosphogluconolactonase: pgl (LPU83_0842).
Step 3: 6-Phospho-D-gluconate <=> D-Ribulose 5-phosphate. 6-Phospho-D-gluconate + NADP+ <=> D-Ribulose 5-phosphate + CO2 + NADPH + H+ (R01528, EC 1.1.1.44). Catalysed by 6-phosphogluconate dehydrogenase: LPU83_2139, gnd (LPU83_3464). Alternatively: 6-Phospho-D-gluconate + NAD+ <=> D-Ribulose 5-phosphate + CO2 + NADH + H+ (R10221, EC 1.1.1.343). Catalysed by 6-phosphogluconate dehydrogenase: LPU83_2139, gnd.
Step 4: D-Ribulose 5-phosphate <=> D-Xylulose 5-phosphate (R01529, EC 5.1.3.1). Catalysed by ribulose-phosphate 3-epimerase: rpe (LPU83_2316).
Step 5: From the product of step 3: D-Ribulose 5-phosphate <=> D-Ribose 5-phosphate. D-Ribose 5-phosphate <=> D-Ribulose 5-phosphate (R01056, EC 5.3.1.6). Catalysed by ribose 5-phosphate isomerase A: rpiA (LPU83_2242); ribose 5-phosphate isomerase B: LPU83_3864.
Step 6: D-Ribose 5-phosphate + D-Xylulose 5-phosphate <=> Sedoheptulose 7-phosphate + D-Glyceraldehyde 3-phosphate. Sedoheptulose 7-phosphate + D-Glyceraldehyde 3-phosphate <=> D-Ribose 5-phosphate + D-Xylulose 5-phosphate (R01641, EC 2.2.1.1). Catalysed by transketolase: tkt (LPU83_3467), tktB (LPU83_pLPU83c0739), tktA (LPU83_pLPU83c0740).
Step 7: Sedoheptulose 7-phosphate + D-Glyceraldehyde 3-phosphate <=> D-Erythrose 4-phosphate + D-Fructose 6-phosphate (R08575, EC 2.2.1.2). Catalysed by transaldolase: tal (LPU83_3702), tal (LPU83_pLPU83d0506).
Step 8: D-Erythrose 4-phosphate + D-Xylulose 5-phosphate <=> D-Fructose 6-phosphate + D-Glyceraldehyde 3-phosphate. D-Fructose 6-phosphate + D-Glyceraldehyde 3-phosphate <=> D-Erythrose 4-phosphate + D-Xylulose 5-phosphate (R01067, EC 2.2.1.1). Catalysed by transketolase: tkt, tktB, tktA.
Step 9: D-Fructose 6-phosphate <=> alpha-D-Glucose 6-phosphate. alpha-D-Glucose 6-phosphate <=> D-Fructose 6-phosphate (R13199, EC 5.3.1.9). Catalysed by glucose-6-phosphate isomerase: pgi (LPU83_0554).
Step 10: alpha-D-Glucose 6-phosphate <=> beta-D-Glucose 6-phosphate (R02739, EC 5.3.1.9). Catalysed by glucose-6-phosphate isomerase: pgi.

Entner-Doudoroff pathway, glucose-6P => glyceraldehyde-3P + pyruvate (module M00008, complete in this genome)
Step 1: beta-D-Glucose 6-phosphate <=> D-Glucono-1,5-lactone 6-phosphate. Reaction R02736 (zwf1, zwf3), as in step 1 of module M00004.
Step 2: D-Glucono-1,5-lactone 6-phosphate <=> 6-Phospho-D-gluconate. Reaction R02035 (pgl), as in step 2 of module M00004.
Step 3: 6-Phospho-D-gluconate <=> 2-Dehydro-3-deoxy-6-phospho-D-gluconate. 6-Phospho-D-gluconate <=> 2-Dehydro-3-deoxy-6-phospho-D-gluconate + H2O (R02036, EC 4.2.1.12). Catalysed by phosphogluconate dehydratase: edd (LPU83_0841).
Step 4: 2-Dehydro-3-deoxy-6-phospho-D-gluconate <=> D-Glyceraldehyde 3-phosphate + Pyruvate (R05605, EC 4.1.2.14). Catalysed by 2-dehydro-3-deoxyphosphogluconate aldolase / (4S)-4-hydroxy-2-oxoglutarate aldolase: eda (LPU83_3645).

Ectoine degradation, ectoine => aspartate (module M00919, complete in this genome)
Step 1: Ectoine <=> N(alpha)-Acetyl-L-2,4-diaminobutyrate. Ectoine + H2O <=> N(alpha)-Acetyl-L-2,4-diaminobutyrate (R09800, EC 3.5.4.44). Catalysed by ectoine hydrolase: LPU83_pLPU83d1324.
Step 2: N(alpha)-Acetyl-L-2,4-diaminobutyrate <=> L-2,4-Diaminobutanoate. N(alpha)-Acetyl-L-2,4-diaminobutyrate + H2O <=> L-2,4-Diaminobutanoate + Acetate (R09801, EC 3.5.1.125). Catalysed by N2-acetyl-L-2,4-diaminobutanoate deacetylase: eutE (LPU83_pLPU83d1325).
Step 3: L-2,4-Diaminobutanoate <=> L-Aspartate 4-semialdehyde. L-Glutamate + L-Aspartate 4-semialdehyde <=> 2-Oxoglutarate + L-2,4-Diaminobutanoate (R06977, EC 2.6.1.76). Catalysed by L-2,4-diaminobutyrate transaminase: LPU83_pLPU83d1313.
Step 4: L-Aspartate 4-semialdehyde <=> L-Aspartate. L-Aspartate 4-semialdehyde + NAD+ + H2O <=> L-Aspartate + NADH + H+ (R09805, EC 1.2.1.-). Catalysed by aspartate-semialdehyde dehydrogenase: gabD3 (LPU83_pLPU83d1314).

Assimilatory nitrate reduction, nitrate => ammonia (module M00531, complete in this genome)
Step 1: Nitrate <=> Nitrite. Nitrite + Acceptor + H2O <=> Nitrate + Reduced acceptor (R00798, EC 1.7.99.-). Catalysed by assimilatory nitrate reductase catalytic subunit: LPU83_3527; nitrate reductase (cytochrome): napA (LPU83_pLPU83d1344); nitrate reductase (cytochrome), electron transfer subunit: napB (LPU83_pLPU83d1343).
Step 2: Nitrite <=> Ammonia. Ammonia + 3 NAD+ + 2 H2O <=> Nitrite + 3 NADH + 3 H+ (R00787, EC 1.7.1.4). Catalysed by nitrite reductase [NAD(P)H] small subunit: LPU83_3526; nitrite reductase [NAD(P)H] large subunit: nirB (LPU83_3525). Alternatively: Ammonia + 3 NADP+ + 2 H2O <=> Nitrite + 3 NADPH + 3 H+ (R00789, EC 1.7.1.4). Catalysed by nitrite reductase [NAD(P)H] small subunit: LPU83_3526; nitrite reductase [NAD(P)H] large subunit: nirB.

CAM (Crassulacean acid metabolism), light (module M00169, complete in this genome)
Step 1: (S)-Malate <=> Pyruvate + CO2. (S)-Malate + NADP+ <=> Pyruvate + CO2 + NADPH + H+ (R00216, EC 1.1.1.40). Catalysed by malate dehydrogenase (oxaloacetate-decarboxylating)(NADP+): tme (LPU83_0480), dme (LPU83_2253).
Step 2: Pyruvate <=> Phosphoenolpyruvate. ATP + Pyruvate + Orthophosphate <=> AMP + Phosphoenolpyruvate + Diphosphate (R00206, EC 2.7.9.1). Catalysed by pyruvate, orthophosphate dikinase: ppdK (LPU83_1093).

Reductive pentose phosphate cycle (Calvin cycle) (module M00165, partly present)
Step 1: CO2 + D-Ribulose 1,5-bisphosphate <=> 3-Phospho-D-glycerate. Reaction R00024. No gene is listed for this step.
Step 2: 3-Phospho-D-glycerate <=> 3-Phospho-D-glyceroyl phosphate. ATP + 3-Phospho-D-glycerate <=> ADP + 3-Phospho-D-glyceroyl phosphate (R01512, EC 2.7.2.3). Catalysed by phosphoglycerate kinase: pgk (LPU83_3473).
Step 3: 3-Phospho-D-glyceroyl phosphate <=> D-Glyceraldehyde 3-phosphate. D-Glyceraldehyde 3-phosphate + Orthophosphate + NAD+ <=> 3-Phospho-D-glyceroyl phosphate + NADH + H+ (R01061, EC 1.2.1.12). Catalysed by glyceraldehyde 3-phosphate dehydrogenase (phosphorylating): gap (LPU83_3468).
Step 4: D-Glyceraldehyde 3-phosphate <=> Glycerone phosphate (R01015, EC 5.3.1.1). Catalysed by triosephosphate isomerase (TIM): tpiA (LPU83_2412), tpiA3 (LPU83_pLPU83c0734).
Step 5: D-Glyceraldehyde 3-phosphate + Glycerone phosphate <=> D-Fructose 1,6-bisphosphate. D-Fructose 1,6-bisphosphate <=> Glycerone phosphate + D-Glyceraldehyde 3-phosphate (R01068, EC 4.1.2.13). Catalysed by fructose-bisphosphate aldolase, class I: fbaB (LPU83_3474).
Step 6: D-Fructose 1,6-bisphosphate <=> D-Fructose 6-phosphate. Reaction R00762. No gene is listed for this step.
Step 7: D-Fructose 6-phosphate + D-Glyceraldehyde 3-phosphate <=> D-Erythrose 4-phosphate + D-Xylulose 5-phosphate. Reaction R01067 (tkt, tktB, tktA), as in step 8 of module M00004.
Step 8: D-Erythrose 4-phosphate + Glycerone phosphate <=> Sedoheptulose 1,7-bisphosphate. Sedoheptulose 1,7-bisphosphate <=> Glycerone phosphate + D-Erythrose 4-phosphate (R01829, EC 4.1.2.13). Catalysed by fructose-bisphosphate aldolase, class I: fbaB.
Step 9: From the product of step 7: D-Erythrose 4-phosphate + D-Fructose 6-phosphate <=> Sedoheptulose 7-phosphate + D-Glyceraldehyde 3-phosphate. Reaction R08575 (tal), as in step 7 of module M00004.
Step 10: From the product of step 8: Sedoheptulose 1,7-bisphosphate <=> Sedoheptulose 7-phosphate. Reaction R01845. No gene is listed for this step.
Step 11: Sedoheptulose 7-phosphate + D-Glyceraldehyde 3-phosphate <=> D-Ribose 5-phosphate + D-Xylulose 5-phosphate. Reaction R01641 (tkt, tktB, tktA), as in step 6 of module M00004.
Step 12: D-Ribose 5-phosphate <=> D-Ribulose 5-phosphate. Reaction R01056 (rpiA, LPU83_3864), as in step 5 of module M00004.
Step 13: From the product of step 11: D-Xylulose 5-phosphate <=> D-Ribulose 5-phosphate. Reaction R01529 (rpe), as in step 4 of module M00004.
Step 14: D-Ribulose 5-phosphate <=> D-Ribulose 1,5-bisphosphate. Reaction R01523. No gene is listed for this step.

Reductive citrate cycle (Arnon-Buchanan cycle) (module M00173, partly present)
Step 1: Acetyl-CoA <=> Pyruvate. Reaction R01196 or R10866. No gene is listed for this step.
Step 2: Pyruvate <=> Phosphoenolpyruvate. Reaction R00206 (ppdK), as in step 2 of module M00169.
Step 3: Phosphoenolpyruvate <=> Oxaloacetate. Reaction R00345. No gene is listed for this step.
* Alternative to steps 2-3: Pyruvate <=> Oxaloacetate. ATP + Pyruvate + HCO3- <=> ADP + Orthophosphate + Oxaloacetate (R00344, EC 6.4.1.1). Catalysed by pyruvate carboxylase: pyc (LPU83_4099).
Step 4: Oxaloacetate <=> (S)-Malate. (S)-Malate + NAD+ <=> Oxaloacetate + NADH + H+ (R00342, EC 1.1.1.37). Catalysed by malate dehydrogenase: mdh3 (LPU83_3920).
Step 5: (S)-Malate <=> Fumarate. (S)-Malate <=> Fumarate + H2O (R01082, EC 4.2.1.2). Catalysed by fumarate hydratase, class I: fumB (LPU83_2238); fumarate hydratase, class II: fumC (LPU83_2239).
Step 6: Fumarate <=> Succinate. Quinone + Succinate <=> Hydroquinone + Fumarate (R02164, EC 1.3.5.1). Catalysed by succinate dehydrogenase flavoprotein subunit: sdhA (LPU83_3924); succinate dehydrogenase iron-sulfur subunit: sdhB (LPU83_3923); succinate dehydrogenase cytochrome b subunit: sdhC (LPU83_3926); succinate dehydrogenase membrane anchor subunit: sdhD (LPU83_3925).
Step 7: Succinate <=> Succinyl-CoA. ATP + Succinate + CoA <=> ADP + Orthophosphate + Succinyl-CoA (R00405, EC 6.2.1.5). Catalysed by succinyl-CoA synthetase alpha subunit: sucD (LPU83_3918); succinyl-CoA synthetase beta subunit: sucC (LPU83_3919).
Step 8: Succinyl-CoA <=> 2-Oxoglutarate. Reaction R01197. No gene is listed for this step.
Step 9: 2-Oxoglutarate <=> Isocitrate. Isocitrate + NADP+ <=> 2-Oxoglutarate + CO2 + NADPH + H+ (R00267, EC 1.1.1.42). Catalysed by isocitrate dehydrogenase: icdA (LPU83_2283).
Step 10: Isocitrate <=> cis-Aconitate. Isocitrate <=> cis-Aconitate + H2O (R01900, EC 4.2.1.3). Catalysed by aconitate hydratase: acnA (LPU83_3973).
Step 11: cis-Aconitate <=> Citrate. Citrate <=> cis-Aconitate + H2O (R01325, EC 4.2.1.3). Catalysed by aconitate hydratase: acnA.
Step 12: Citrate <=> (3S)-Citryl-CoA. Reaction R01322. No gene is listed for this step.
Step 13: (3S)-Citryl-CoA <=> Oxaloacetate + Acetyl-CoA. Reaction R00354. No gene is listed for this step.

Phenylacetate degradation, phenylaxetate => acetyl-CoA/succinyl-CoA (module M00878, partly present)
Step 1: Phenylacetic acid <=> Phenylacetyl-CoA. ATP + Phenylacetic acid + CoA <=> AMP + Diphosphate + Phenylacetyl-CoA (R02539, EC 6.2.1.30). Catalysed by phenylacetate-CoA ligase: paaK (LPU83_pLPU83d0246).
Step 2: Phenylacetyl-CoA <=> 2-(1,2-Epoxy-1,2-dihydrophenyl)acetyl-CoA. Phenylacetyl-CoA + Oxygen + NADPH + H+ <=> 2-(1,2-Epoxy-1,2-dihydrophenyl)acetyl-CoA + H2O + NADP+ (R09838, EC 1.14.13.149). Catalysed by ring-1,2-phenylacetyl-CoA epoxidase subunit PaaA: LPU83_pLPU83d0258, paaA (LPU83_pLPU83d0263); ring-1,2-phenylacetyl-CoA epoxidase subunit PaaB: LPU83_pLPU83d0262; ring-1,2-phenylacetyl-CoA epoxidase subunit PaaC: paaC (LPU83_pLPU83d0261); ring-1,2-phenylacetyl-CoA epoxidase subunit PaaD: LPU83_pLPU83d0260; ring-1,2-phenylacetyl-CoA epoxidase subunit PaaE: paaE (LPU83_pLPU83d0259).
Step 3: 2-(1,2-Epoxy-1,2-dihydrophenyl)acetyl-CoA <=> 2-Oxepin-2(3H)-ylideneacetyl-CoA (R09837, EC 5.3.3.18). Catalysed by 2-(1,2-epoxy-1,2-dihydrophenyl)acetyl-CoA isomerase: paaG (LPU83_pLPU83d0244).
Step 4: 2-Oxepin-2(3H)-ylideneacetyl-CoA <=> 3-Oxo-5,6-dehydrosuberyl-CoA semialdehyde. 2-Oxepin-2(3H)-ylideneacetyl-CoA + H2O <=> 3-Oxo-5,6-dehydrosuberyl-CoA semialdehyde (R09836, EC 3.3.2.12). Catalysed by oxepin-CoA hydrolase / 3-oxo-5,6-dehydrosuberyl-CoA semialdehyde dehydrogenase: paaZ (LPU83_pLPU83d0257).
Step 5: 3-Oxo-5,6-dehydrosuberyl-CoA semialdehyde <=> 3-Oxo-5,6-dehydrosuberyl-CoA. 3-Oxo-5,6-dehydrosuberyl-CoA semialdehyde + NADP+ + H2O <=> 3-Oxo-5,6-dehydrosuberyl-CoA + NADPH + H+ (R09820, EC 1.2.1.91). Catalysed by oxepin-CoA hydrolase / 3-oxo-5,6-dehydrosuberyl-CoA semialdehyde dehydrogenase: paaZ.
Step 6: 3-Oxo-5,6-dehydrosuberyl-CoA <=> 5-Carboxy-2-pentenoyl-CoA. 3-Oxo-5,6-dehydrosuberyl-CoA + CoA <=> 5-Carboxy-2-pentenoyl-CoA + Acetyl-CoA (R09839, EC 2.3.1.223). Catalysed by 2-(1,2-epoxy-1,2-dihydrophenyl)acetyl-CoA isomerase: paaG.
Step 7: 5-Carboxy-2-pentenoyl-CoA <=> (3S)-3-Hydroxyadipyl-CoA. 5-Carboxy-2-pentenoyl-CoA + H2O <=> (3S)-3-Hydroxyadipyl-CoA (R06942, EC 4.2.1.17). Catalysed by enoyl-CoA hydratase: LPU83_0438; 3-hydroxyacyl-CoA dehydrogenase / enoyl-CoA hydratase / 3-hydroxybutyryl-CoA epimerase: fadJ (LPU83_0707).
Step 8: (3S)-3-Hydroxyadipyl-CoA <=> 3-Oxoadipyl-CoA. (3S)-3-Hydroxyadipyl-CoA + NAD+ <=> 3-Oxoadipyl-CoA + NADH + H+ (R06941, EC 1.1.1.157, 1.1.1.35). Catalysed by 3-hydroxybutyryl-CoA dehydrogenase: hbdA (LPU83_3812); 3-hydroxyacyl-CoA dehydrogenase / enoyl-CoA hydratase / 3-hydroxybutyryl-CoA epimerase: fadJ.
Step 9: 3-Oxoadipyl-CoA <=> Succinyl-CoA. Succinyl-CoA + Acetyl-CoA <=> CoA + 3-Oxoadipyl-CoA (R00829, EC 2.3.1.174). Catalysed by 3-oxoadipyl-CoA thiolase: pcaF (LPU83_pLPU83d0104), paaJ (LPU83_pLPU83d0264).

Galacturonate degradation, bacteria, galacturonate => pyruvate + glyceraldehyde-3P (module M00631, partly present)
Step 1: D-Galacturonate <=> D-Tagaturonate (R01983, EC 5.3.1.12). Catalysed by glucuronate isomerase: uxaC (LPU83_0167).
Step 2: D-Tagaturonate <=> D-Altronate. Reaction R02555. No gene is listed for this step.
Step 3: D-Altronate <=> 2-Dehydro-3-deoxy-D-gluconate. Reaction R01540. No gene is listed for this step.
Step 4: 2-Dehydro-3-deoxy-D-gluconate <=> 2-Dehydro-3-deoxy-6-phospho-D-gluconate. ATP + 2-Dehydro-3-deoxy-D-gluconate <=> ADP + 2-Dehydro-3-deoxy-6-phospho-D-gluconate (R01541, EC 2.7.1.45). Catalysed by 2-dehydro-3-deoxygluconokinase: kdgK (LPU83_3000).
Step 5: 2-Dehydro-3-deoxy-6-phospho-D-gluconate <=> Pyruvate + D-Glyceraldehyde 3-phosphate. Reaction R05605 (eda), as in step 4 of module M00008.

Catechol ortho-cleavage, catechol => 3-oxoadipate (module M00568, partly present)
Step 1: Catechol <=> cis,cis-Muconate. Catechol + Oxygen <=> cis,cis-Muconate (R00817, EC 1.13.11.1). Catalysed by catechol 1,2-dioxygenase: LPU83_pLPU83c0417.
Step 2: cis,cis-Muconate <=> (S)-5-Oxo-2,5-dihydrofuran-2-acetate. Reaction R06989. No gene is listed for this step.
Step 3: (S)-5-Oxo-2,5-dihydrofuran-2-acetate <=> 2-Oxo-2,3-dihydrofuran-5-acetate. Reaction R06990. No gene is listed for this step.
Step 4: 2-Oxo-2,3-dihydrofuran-5-acetate <=> 3-Oxoadipate. 2-Oxo-2,3-dihydrofuran-5-acetate + H2O <=> 3-Oxoadipate (R02991, EC 3.1.1.24). Catalysed by 3-oxoadipate enol-lactonase: LPU83_pLPU83d0114.

Further reactions
* Acetyl-CoA <=> Malonyl-CoA. ATP + Acetyl-CoA + HCO3- <=> ADP + Orthophosphate + Malonyl-CoA (R00742, EC 6.4.1.2). Catalysed by acetyl-CoA carboxylase, biotin carboxylase subunit: accC (LPU83_1773), accC (LPU83_pLPU83d1519); acetyl-CoA carboxylase carboxyl transferase subunit alpha: accA (LPU83_3857); acetyl-CoA carboxylase carboxyl transferase subunit beta: accD (LPU83_0023); acetyl-CoA carboxylase biotin carboxyl carrier protein: accB (LPU83_1774), LPU83_pLPU83d1518.
* 3-Hydroxypropionyl-CoA <=> Propenoyl-CoA. 3-Hydroxypropionyl-CoA <=> Propenoyl-CoA + H2O (R03045, EC 4.2.1.17). Catalysed by enoyl-CoA hydratase: LPU83_0438; 3-hydroxyacyl-CoA dehydrogenase / enoyl-CoA hydratase / 3-hydroxybutyryl-CoA epimerase: fadJ.
* Propenoyl-CoA <=> Propanoyl-CoA. Propanoyl-CoA + NADP+ <=> Propenoyl-CoA + NADPH + H+ (R00919, EC 1.3.1.-). Catalysed by acrylyl-CoA reductase (NADPH): yhdH (LPU83_pLPU83d1251).
* Propanoyl-CoA <=> (S)-Methylmalonyl-CoA. ATP + Propanoyl-CoA + HCO3- <=> ADP + Orthophosphate + (S)-Methylmalonyl-CoA (R01859, EC 6.4.1.3). Catalysed by propionyl-CoA carboxylase alpha subunit: pccA (LPU83_2363); propionyl-CoA carboxylase beta subunit: pccB (LPU83_2355).
* (S)-Methylmalonyl-CoA <=> (R)-Methylmalonyl-CoA. (R)-Methylmalonyl-CoA <=> (S)-Methylmalonyl-CoA (R02765, EC 5.1.99.1). Catalysed by methylmalonyl-CoA/ethylmalonyl-CoA epimerase: gloA1 (LPU83_1671).
* (R)-Methylmalonyl-CoA <=> Succinyl-CoA (R00833, EC 5.4.99.2). Catalysed by methylmalonyl-CoA mutase: bhbA (LPU83_pLPU83d1821).
* Crotonoyl-CoA <=> (S)-3-Hydroxybutanoyl-CoA. (S)-3-Hydroxybutanoyl-CoA <=> Crotonoyl-CoA + H2O (R03026, EC 4.2.1.17). Catalysed by enoyl-CoA hydratase: LPU83_0438; 3-hydroxyacyl-CoA dehydrogenase / enoyl-CoA hydratase / 3-hydroxybutyryl-CoA epimerase: fadJ.
* (S)-3-Hydroxybutanoyl-CoA <=> Acetoacetyl-CoA. (S)-3-Hydroxybutanoyl-CoA + NAD+ <=> Acetoacetyl-CoA + NADH + H+ (R01975, EC 1.1.1.35). Catalysed by 3-hydroxyacyl-CoA dehydrogenase / enoyl-CoA hydratase / 3-hydroxybutyryl-CoA epimerase: fadJ; 3-hydroxyacyl-CoA dehydrogenase: LPU83_pLPU83d0242.
* Acetoacetyl-CoA <=> Acetyl-CoA. 2 Acetyl-CoA <=> CoA + Acetoacetyl-CoA (R00238, EC 2.3.1.9). Catalysed by acetyl-CoA C-acetyltransferase: fadA (LPU83_0709), phbA (LPU83_4083), LPU83_pLPU83d0283.
* Catechol <=> 2-Hydroxymuconate semialdehyde. Catechol + Oxygen <=> 2-Hydroxymuconate semialdehyde (R00816, EC 1.13.11.2). Catalysed by catechol 2,3-dioxygenase: LPU83_1216.
* 2-Hydroxymuconate <=> gamma-Oxalocrotonate (R03966, EC 5.3.2.6). Catalysed by 4-oxalocrotonate tautomerase: LPU83_3290.
* 4-Methylcatechol <=> 2-Hydroxy-5-methyl-cis,cis-muconic semialdehyde. 4-Methylcatechol + Oxygen <=> 2-Hydroxy-5-methyl-cis,cis-muconic semialdehyde (R05295, EC 1.13.11.2). Catalysed by catechol 2,3-dioxygenase: LPU83_1216.
* 2-Hydroxy-5-methyl-cis,cis-muconate <=> 2-Oxo-5-methyl-cis-muconate (R05389, EC 5.3.2.6). Catalysed by 4-oxalocrotonate tautomerase: LPU83_3290.
* Acetoacetyl-CoA <=> (R)-3-Hydroxybutanoyl-CoA. (R)-3-Hydroxybutanoyl-CoA + NADP+ <=> Acetoacetyl-CoA + NADPH + H+ (R01977, EC 1.1.1.36). Catalysed by acetoacetyl-CoA reductase: phbB (LPU83_4082).
* (2S)-Ethylmalonyl-CoA <=> (2R)-Ethylmalonyl-CoA (R09979, EC 5.1.99.1). Catalysed by methylmalonyl-CoA/ethylmalonyl-CoA epimerase: gloA1.
* Oxaloacetate + Acetyl-CoA <=> Citrate. Citrate + CoA <=> Acetyl-CoA + H2O + Oxaloacetate (R00351, EC 2.3.3.1). Catalysed by citrate synthase: citA (LPU83_2417), cisZ (LPU83_2418), gltA (LPU83_2568).
* Isocitrate <=> Oxalosuccinate. Isocitrate + NADP+ <=> Oxalosuccinate + NADPH + H+ (R01899, EC 1.1.1.42). Catalysed by isocitrate dehydrogenase: icdA.
* Oxalosuccinate <=> 2-Oxoglutarate. Oxalosuccinate <=> 2-Oxoglutarate + CO2 (R00268, EC 1.1.1.42). Catalysed by isocitrate dehydrogenase: icdA.
* 2-Oxoglutarate <=> L-Glutamate. L-Glutamate + NADP+ + H2O <=> 2-Oxoglutarate + Ammonia + NADPH + H+ (R00248, EC 1.4.1.13). Catalysed by glutamate synthase (NADPH) large chain: gltB3 (LPU83_3559); glutamate synthase (NADPH) small chain: gltD (LPU83_3558).
* 5-Oxopentanoate <=> Glutarate. 5-Oxopentanoate + NAD+ + H2O <=> Glutarate + NADH + H+ (R02401, EC 1.2.1.20). Catalysed by succinate-semialdehyde dehydrogenase / glutarate-semialdehyde dehydrogenase: gabDch (LPU83_0164), gabD1 (LPU83_pLPU83d0734), gabD5 (LPU83_pLPU83d1378), LPU83_pLPU83d1699.
* (S)-2-Hydroxyglutarate <=> 2-Oxoglutarate. (S)-2-Hydroxyglutarate + Quinone <=> 2-Oxoglutarate + Hydroquinone (R12217, EC 1.1.5.13). Catalysed by (S)-2-hydroxyglutarate dehydrogenase: lhgO (LPU83_pLPU83d1806).
* Glutarate <=> Glutaryl-CoA. Glutarate + Succinyl-CoA <=> Glutaryl-CoA + Succinate (R13035, EC 2.8.3.-). Catalysed by glutaryl-CoA transferase: caiB (LPU83_2763).
* Glutaryl-CoA <=> Crotonoyl-CoA. Glutaryl-CoA + Electron-transferring flavoprotein <=> Crotonoyl-CoA + Reduced electron-transferring flavoprotein + CO2 (R02488, EC 1.3.8.6). Catalysed by glutaryl-CoA dehydrogenase: Gcdh (LPU83_pLPU83d0051).
* D-Lysine <=> 6-Amino-2-oxohexanoate (R13034). Catalysed by D-lysine oxidase: LPU83_0689, dadA3 (LPU83_0880).
* Delta1-Piperideine-2-carboxylate <=> L-Pipecolate. L-Pipecolate + NADP+ <=> Delta1-Piperideine-2-carboxylate + NADPH + H+ (R02203, EC 1.5.1.21). Catalysed by delta1-piperideine-2-carboxylate reductase: LPU83_0072.
* L-Pipecolate <=> (S)-2,3,4,5-Tetrahydropyridine-2-carboxylate. (S)-2,3,4,5-Tetrahydropyridine-2-carboxylate <=> L-Pipecolate (R08414). Catalysed by L-pipecolate oxidase: LPU83_4043.
* L-2-Aminoadipate 6-semialdehyde <=> L-2-Aminoadipate (R13037). Catalysed by L-aminoadipate-semialdehyde dehydrogenase: LPU83_4042, alh-9 (LPU83_pLPU83d0021).
* 2-Oxoadipate <=> (R)-2-Hydroxyglutarate. 2-Oxoadipate + Oxygen <=> (R)-2-Hydroxyglutarate + CO2 (R13011, EC 1.13.11.93). Catalysed by 2-oxoadipate dioxygenase/decarboxylase: ydcJ (LPU83_pLPU83d0020).
* Glycine <=> L-Serine. 5,10-Methylenetetrahydrofolate + Glycine + H2O <=> Tetrahydrofolate + L-Serine (R00945, EC 2.1.2.1). Catalysed by glycine hydroxymethyltransferase: glyA (LPU83_1465).
* Hydroxypyruvate <=> D-Glycerate. D-Glycerate + NAD+ <=> Hydroxypyruvate + NADH + H+ (R01388, EC 1.1.1.26, 1.1.1.81). Catalysed by glyoxylate reductase: gyaR1 (LPU83_0104); glyoxylate/hydroxypyruvate reductase: LPU83_0252, LPU83_pLPU83d0743.
* D-Glycerate <=> 2-Phospho-D-glycerate. D-Glycerate + ATP <=> 2-Phospho-D-glycerate + ADP (R08572, EC 2.7.1.165). Catalysed by glycerate 2-kinase: ttuD (LPU83_2049).
* 2-Phospho-D-glycerate <=> Phosphoenolpyruvate. 2-Phospho-D-glycerate <=> Phosphoenolpyruvate + H2O (R00658, EC 4.2.1.11). Catalysed by enolase 1/2/3: eno (LPU83_2562).
* trans-Cinnamate <=> cis-3-(3-Carboxyethenyl)-3,5-cyclohexadiene-1,2-diol. trans-Cinnamate + Oxygen + NADH + H+ <=> cis-3-(3-Carboxyethenyl)-3,5-cyclohexadiene-1,2-diol + NAD+ (R06783, EC 1.14.12.19). Catalysed by 3-phenylpropionate/trans-cinnamate dioxygenase ferredoxin reductase component: LPU83_1320, mocF1 (LPU83_2621), mocF3 (LPU83_3868); 3-phenylpropionate/trans-cinnamate dioxygenase ferredoxin component: CAO (LPU83_2620), mocE (LPU83_3869).
* p-Tolualdehyde <=> Toluate. p-Tolualdehyde + NADP+ + H2O <=> Toluate + NADPH + H+ (R05289, EC 1.2.1.28). Catalysed by benzaldehyde dehydrogenase (NAD): LPU83_1915.
* 2-Methylbenzaldehyde <=> o-Toluate. 2-Methylbenzaldehyde + NADP+ + H2O <=> o-Toluate + NADPH + H+ (R05663, EC 1.2.1.28). Catalysed by benzaldehyde dehydrogenase (NAD): LPU83_1915.
* 3-Methylbenzaldehyde <=> m-Methylbenzoate. 3-Methylbenzaldehyde + NADP+ + H2O <=> m-Methylbenzoate + NADPH + H+ (R05664, EC 1.2.1.28). Catalysed by benzaldehyde dehydrogenase (NAD): LPU83_1915.
* Acetate <=> Acetyl phosphate. ATP + Acetate <=> ADP + Acetyl phosphate (R00315, EC 2.7.2.1). Catalysed by acetate kinase: ackA (LPU83_2069).
* Acetate <=> Acetyl-CoA. ATP + Acetate + CoA <=> AMP + Diphosphate + Acetyl-CoA (R00235, EC 6.2.1.1). Catalysed by acetyl-CoA synthetase: LPU83_3792, acs (LPU83_4193).
* Formate + Tetrahydrofolate <=> 10-Formyltetrahydrofolate. Tetrahydrofolate + Formate + ATP <=> ADP + Orthophosphate + 10-Formyltetrahydrofolate (R00943, EC 6.3.4.3). Catalysed by formate--tetrahydrofolate ligase: fhs (LPU83_2984).
* 10-Formyltetrahydrofolate <=> 5,10-Methenyltetrahydrofolate. 5,10-Methenyltetrahydrofolate + H2O <=> 10-Formyltetrahydrofolate + H+ (R01655, EC 3.5.4.9). Catalysed by methylenetetrahydrofolate dehydrogenase (NADP+) / methenyltetrahydrofolate cyclohydrolase: LPU83_0833, LPU83_pLPU83c0696.
* 5,10-Methenyltetrahydrofolate <=> 5,10-Methylenetetrahydrofolate. 5,10-Methylenetetrahydrofolate + NADP+ <=> 5,10-Methenyltetrahydrofolate + NADPH (R01220, EC 1.5.1.5). Catalysed by methylenetetrahydrofolate dehydrogenase (NADP+) / methenyltetrahydrofolate cyclohydrolase: LPU83_0833, LPU83_pLPU83c0696.
* 5,10-Methylenetetrahydrofolate <=> 5-Methyltetrahydrofolate. 5-Methyltetrahydrofolate + NAD+ <=> 5,10-Methylenetetrahydrofolate + NADH + H+ (R07168, EC 1.5.1.54). Catalysed by methylenetetrahydrofolate reductase (NADH): metF (LPU83_2757).
* 5-Aminopentanal <=> 5-Aminopentanoate. 5-Aminopentanal + NAD+ + H2O <=> 5-Aminopentanoate + NADH + H+ (R12215, EC 1.2.1.19). Catalysed by aminobutyraldehyde dehydrogenase: LPU83_3694.
* Maleic acid <=> Fumarate (R01087, EC 5.2.1.1). Catalysed by maleate isomerase: LPU83_pLPU83d1321.
* (2R)-3-Sulfolactate <=> 3-Sulfopyruvate. (2R)-3-Sulfolactate + NAD+ <=> 3-Sulfopyruvate + NADH + H+ (R07136, EC 1.1.1.37). Catalysed by malate dehydrogenase: mdh3.
* D-Galactonate <=> 2-Dehydro-3-deoxy-D-galactonate. D-Galactonate <=> 2-Dehydro-3-deoxy-D-galactonate + H2O (R03033, EC 4.2.1.6). Catalysed by galactonate dehydratase: LPU83_pLPU83c0106, LPU83_pLPU83c0112, LPU83_pLPU83d0769.
* L-Aspartate <=> 4-Phospho-L-aspartate. ATP + L-Aspartate <=> ADP + 4-Phospho-L-aspartate (R00480, EC 2.7.2.4). Catalysed by aspartate kinase: lysC (LPU83_3768).
* 4-Phospho-L-aspartate <=> L-Aspartate 4-semialdehyde. L-Aspartate 4-semialdehyde + Orthophosphate + NADP+ <=> 4-Phospho-L-aspartate + NADPH + H+ (R02291, EC 1.2.1.11). Catalysed by aspartate-semialdehyde dehydrogenase: asd (LPU83_4181).
* 2-Hydroxycyclohexane-1-carbonyl-CoA <=> 2-Oxocyclohexane-1-carbonyl-CoA. 2-Hydroxycyclohexane-1-carbonyl-CoA + NAD+ <=> 2-Oxocyclohexane-1-carbonyl-CoA + NADH + H+ (R05582, EC 1.1.1.-). Catalysed by 2-hydroxycyclohexanecarboxyl-CoA dehydrogenase: LPU83_pLPU83d0415.
* 3-Oxopropanoate <=> Acetyl-CoA. 3-Oxopropanoate + CoA + NAD+ <=> Acetyl-CoA + CO2 + NADH + H+ (R00705, EC 1.2.1.18, 1.2.1.27). Catalysed by malonate-semialdehyde dehydrogenase (acetylating) / methylmalonate-semialdehyde dehydrogenase: LPU83_0871.
* 3-Oxopropanoate <=> Acetyl-CoA. 3-Oxopropanoate + CoA + NADP+ <=> Acetyl-CoA + CO2 + NADPH + H+ (R00706, EC 1.2.1.18). Catalysed by malonate-semialdehyde dehydrogenase (acetylating) / methylmalonate-semialdehyde dehydrogenase: LPU83_0871.
* Oxaloacetate <=> Phosphoenolpyruvate. ATP + Oxaloacetate <=> ADP + Phosphoenolpyruvate + CO2 (R00341, EC 4.1.1.49). Catalysed by phosphoenolpyruvate carboxykinase (ATP): pckA (LPU83_0037).
* Sulfate <=> Adenylyl sulfate. ATP + Sulfate <=> Diphosphate + Adenylyl sulfate (R00529, EC 2.7.7.4). Catalysed by sulfate adenylyltransferase subunit 1: cysN (LPU83_1108); sulfate adenylyltransferase subunit 2: cysD1 (LPU83_1109).
* 3'-Phosphoadenylyl sulfate <=> Sulfite. Thioredoxin + 3'-Phosphoadenylyl sulfate <=> Thioredoxin disulfide + Sulfite + Adenosine 3',5'-bisphosphate (R02021, EC 1.8.4.8). Catalysed by phosphoadenosine phosphosulfate reductase: cysH (LPU83_1110).
* Sulfite <=> Hydrogen sulfide. Hydrogen sulfide + 3 NADP+ + 3 H2O <=> Sulfite + 3 NADPH + 3 H+ (R00858, EC 1.8.1.2). Catalysed by sulfite reductase (NADPH) hemoprotein beta-component: cysI (LPU83_2532).
* 3-(Methylthio)propanoyl-CoA <=> 3-(Methylthio)acryloyl-CoA. 3-(Methylthio)propanoyl-CoA + Acceptor <=> 3-(Methylthio)acryloyl-CoA + Reduced acceptor (R11130, EC 1.3.99.41). Catalysed by 3-(methylsulfanyl)propanoyl-CoA dehydrogenase: acd (LPU83_0710), POX4 (LPU83_1018), LPU83_pLPU83d0908.
* Benzaldehyde <=> Benzoate. Benzaldehyde + NAD+ + H2O <=> Benzoate + NADH + H+ (R01419, EC 1.2.1.28). Catalysed by benzaldehyde dehydrogenase (NAD): LPU83_1915.
* (Z)-But-2-ene-1,2,3-tricarboxylate <=> (2S,3R)-3-Hydroxybutane-1,2,3-tricarboxylate. (2S,3R)-3-Hydroxybutane-1,2,3-tricarboxylate <=> (Z)-But-2-ene-1,2,3-tricarboxylate + H2O (R04425, EC 4.2.1.99). Catalysed by aconitate hydratase A / 2-methylisocitrate dehydratase: acnA.
* Acetaldehyde <=> Acetate. Acetaldehyde + NAD+ + H2O <=> Acetate + NADH + H+ (R00710, EC 1.2.1.3). Catalysed by aldehyde dehydrogenase (NAD+): LPU83_pLPU83c0179, LPU83_pLPU83d0719, LPU83_pLPU83d0736, LPU83_pLPU83d1679.
* Acetaldehyde <=> Acetate. Acetaldehyde + NADP+ + H2O <=> Acetate + NADPH + H+ (R00711, EC 1.2.1.-). Catalysed by aldehyde dehydrogenase: acoD (LPU83_pLPU83d1935).
* Glycolate <=> Glyoxylate. Glycolate + NADP+ <=> Glyoxylate + NADPH + H+ (R00465, EC 1.1.1.79). Catalysed by glyoxylate/hydroxypyruvate reductase: LPU83_0252, LPU83_pLPU83d0743.
* Glycolate <=> Glyoxylate. Glycolate + Oxygen <=> Glyoxylate + Hydrogen peroxide (R00475, EC 1.1.3.15). Catalysed by glycolate dehydrogenase FAD-linked subunit: glcD (LPU83_0917); glycolate dehydrogenase FAD-binding subunit: glcE (LPU83_0918); glycolate dehydrogenase iron-sulfur subunit: glcF (LPU83_0919).
* Glycolate <=> Glyoxylate. Glycolate + Acceptor <=> Glyoxylate + Reduced acceptor (R00476, EC 1.1.99.14). Catalysed by glycolate dehydrogenase FAD-linked subunit: glcD; glycolate dehydrogenase FAD-binding subunit: glcE; glycolate dehydrogenase iron-sulfur subunit: glcF.
* Glycolate <=> Glyoxylate. Glycolate + NAD+ <=> Glyoxylate + NADH + H+ (R00717, EC 1.1.1.26). Catalysed by glyoxylate reductase: gyaR1.
* Fumarate + Acetoacetate <=> 4-Fumarylacetoacetate. Acetoacetate + Fumarate <=> 4-Fumarylacetoacetate + H2O (R01364, EC 3.7.1.2). Catalysed by fumarylacetoacetate (FAA) hydrolase: LPU83_pLPU83d0037.
* (S)-Malate <=> Glyoxylate. (S)-Malate + CoA <=> Acetyl-CoA + H2O + Glyoxylate (R00472, EC 2.3.3.9). Catalysed by malate synthase: glcB (LPU83_0052).
* Pyruvate <=> Phosphoenolpyruvate. ATP + Pyruvate <=> ADP + Phosphoenolpyruvate (R00200, EC 2.7.1.40). Catalysed by pyruvate kinase: pyk (LPU83_3516).
* Pyruvate <=> Acetyl-CoA. Pyruvate + CoA + NAD+ <=> Acetyl-CoA + CO2 + NADH + H+ (R00209, EC 1.2.1.104). Catalysed by pyruvate dehydrogenase E1 component subunit alpha: pdhA (LPU83_2560); pyruvate dehydrogenase E1 component subunit beta: pdhB (LPU83_2559); dihydrolipoyl dehydrogenase: lpd (LPU83_2555), lpdA (LPU83_3911), lpdV (LPU83_pLPU83d0278); pyruvate dehydrogenase E2 component (dihydrolipoyllysine-residue acetyltransferase): pdhC (LPU83_2558).
* Pyruvate + Succinate semialdehyde <=> 2,4-Dihydroxyhept-2-enedioate. Succinate semialdehyde + Pyruvate <=> 2,4-Dihydroxyhept-2-enedioate (R01647, EC 4.1.2.52). Catalysed by 4-hydroxy-2-oxoheptanedioate aldolase: LPU83_pLPU83d1562.
* Succinate semialdehyde <=> Succinate. Succinate semialdehyde + NAD+ + H2O <=> Succinate + NADH + H+ (R00713, EC 1.2.1.16). Catalysed by succinate-semialdehyde dehydrogenase / glutarate-semialdehyde dehydrogenase: gabDch, gabD1, gabD5, LPU83_pLPU83d1699.
* Succinate semialdehyde <=> Succinate. Succinate semialdehyde + NADP+ + H2O <=> Succinate + NADPH + H+ (R00714, EC 1.2.1.16, 1.2.1.79). Catalysed by succinate-semialdehyde dehydrogenase / glutarate-semialdehyde dehydrogenase: gabDch, gabD1, gabD5, LPU83_pLPU83d1699.
* (S)-3-Hydroxybutanoyl-CoA <=> Acetoacetyl-CoA. (S)-3-Hydroxybutanoyl-CoA + NADP+ <=> Acetoacetyl-CoA + NADPH + H+ (R01976, EC 1.1.1.157). Catalysed by 3-hydroxybutyryl-CoA dehydrogenase: hbdA.
* 4-Methylcatechol <=> 3-Methyl-cis,cis-hexadienedioate. 4-Methylcatechol + Oxygen <=> 3-Methyl-cis,cis-hexadienedioate (R05299, EC 1.13.11.1). Catalysed by catechol 1,2-dioxygenase: LPU83_pLPU83c0417.
* L-Glutamate <=> L-Glutamine. 2 L-Glutamate + NADP+ <=> L-Glutamine + 2-Oxoglutarate + NADPH + H+ (R00114, EC 1.4.1.13). Catalysed by glutamate synthase (NADPH) large chain: gltB3; glutamate synthase (NADPH) small chain: gltD.
* L-Glutamate <=> 2-Oxoglutarate. L-Glutamate + NAD+ + H2O <=> 2-Oxoglutarate + Ammonia + NADH + H+ (R00243, EC 1.4.1.2). Catalysed by glutamate dehydrogenase: LPU83_4185.
* 2-Oxoglutarate <=> Succinyl-CoA. 2-Oxoglutarate + CoA + NAD+ <=> Succinyl-CoA + CO2 + NADH + H+ (R08549, EC 1.2.1.105). Catalysed by 2-oxoglutarate dehydrogenase E1 component: sucA (LPU83_3917), sucA (LPU83_pLPU83d1249); dihydrolipoyl dehydrogenase: lpd, lpdA, lpdV; 2-oxoglutarate dehydrogenase E2 component (dihydrolipoamide succinyltransferase): sucB (LPU83_3915), LPU83_pLPU83d1396.
* 4-Aminobutanoate <=> Succinate semialdehyde. 4-Aminobutanoate + 2-Oxoglutarate <=> Succinate semialdehyde + L-Glutamate (R01648, EC 2.6.1.19). Catalysed by 4-aminobutyrate aminotransferase: gabT (LPU83_0163).
* L-Glutamate <=> L-Glutamyl-tRNA(Glu). tRNA(Glu) + L-Glutamate + ATP <=> L-Glutamyl-tRNA(Glu) + Diphosphate + AMP (R05578, EC 6.1.1.17). Catalysed by glutamyl-tRNA synthetase: gltX1 (LPU83_3686).
* 5-Aminolevulinate <=> Porphobilinogen. 2 5-Aminolevulinate <=> Porphobilinogen + 2 H2O (R00036, EC 4.2.1.24). Catalysed by porphobilinogen synthase: hemB (LPU83_1460).
* Porphobilinogen <=> Hydroxymethylbilane. 4 Porphobilinogen + H2O <=> Hydroxymethylbilane + 4 Ammonia (R00084, EC 2.5.1.61). Catalysed by hydroxymethylbilane synthase: hemC (LPU83_3933).
* Hydroxymethylbilane <=> Uroporphyrinogen III. Hydroxymethylbilane <=> Uroporphyrinogen III + H2O (R03165, EC 4.2.1.75). Catalysed by uroporphyrinogen-III synthase: hemD (LPU83_3934).
* Uroporphyrinogen III <=> Precorrin 2. 2 S-Adenosyl-L-methionine + Uroporphyrinogen III <=> 2 S-Adenosyl-L-homocysteine + Precorrin 2 (R03194, EC 2.1.1.107). Catalysed by uroporphyrin-III C-methyltransferase / precorrin-2 dehydrogenase / sirohydrochlorin ferrochelatase: cysG1 (LPU83_2534), cysG3 (LPU83_3528); uroporphyrin-III C-methyltransferase: cobA (LPU83_2125).
* Precorrin 2 <=> Sirohydrochlorin. Precorrin 2 + NAD+ <=> Sirohydrochlorin + NADH + H+ (R03947, EC 1.3.1.76). Catalysed by uroporphyrin-III C-methyltransferase / precorrin-2 dehydrogenase / sirohydrochlorin ferrochelatase: cysG1, cysG3.
* Isocitrate <=> Glyoxylate. Isocitrate <=> Succinate + Glyoxylate (R00479, EC 4.1.3.1). Catalysed by isocitrate/methylisocitrate lyase: aceA (LPU83_0851).
* 3-Phospho-D-glycerate <=> 3-Phosphonooxypyruvate. 3-Phospho-D-glycerate + NAD+ <=> 3-Phosphonooxypyruvate + NADH + H+ (R01513, EC 1.1.1.95). Catalysed by D-3-phosphoglycerate dehydrogenase / 2-oxoglutarate reductase: serA (LPU83_3420), LPU83_4020.
* Glycerone phosphate <=> Methylglyoxal. Glycerone phosphate <=> Methylglyoxal + Orthophosphate (R01016, EC 4.2.3.3). Catalysed by methylglyoxal synthase: mgsA (LPU83_0258).
* D-Fructose 6-phosphate <=> D-Erythrose 4-phosphate. D-Fructose 6-phosphate + Orthophosphate <=> Acetyl phosphate + D-Erythrose 4-phosphate + H2O (R00761, EC 4.1.2.22). Catalysed by xylulose-5-phosphate/fructose-6-phosphate phosphoketolase: LPU83_3113.
* D-Fructose 6-phosphate <=> D-Fructose 1,6-bisphosphate. Diphosphate + D-Fructose 6-phosphate <=> Orthophosphate + D-Fructose 1,6-bisphosphate (R00764, EC 2.7.1.90). Catalysed by diphosphate-dependent phosphofructokinase: pfp (LPU83_2749).
* D-Ribose 5-phosphate <=> 5-Phospho-alpha-D-ribose 1-diphosphate. ATP + D-Ribose 5-phosphate <=> AMP + 5-Phospho-alpha-D-ribose 1-diphosphate (R01049, EC 2.7.6.1). Catalysed by ribose-phosphate pyrophosphokinase: prsA (LPU83_2919).
* D-Lysine <=> 6-Amino-2-oxohexanoate. D-Lysine + 2-Oxo acid <=> 6-Amino-2-oxohexanoate + D-Amino acid (R02851, EC 2.6.1.21). Catalysed by D-alanine transaminase: dat (LPU83_2540).
